AGORA2 Ureaplasma urealyticum serovar 11 str ATCC 33695: Reactions with no subsystem
Organism: Ureaplasma urealyticum serovar 11 str ATCC 33695
3 reactions and 8 genes.

1. ATP synthase (four protons for one ATP) (ATPS4), EC 3.6.3.14
   ADP [cytosol] + 4 proton [extracellular space] + hydrogenphosphate [cytosol] -> ATP [cytosol] + Water [cytosol] + 3 proton [cytosol]
   Genes: UUR11_RS02265 and (UUR11_RS02250 or UUR11_RS02245) and (WP_004025580.1 or UUR11_RS02275) and unknown gene and UUR11_RS02255 and unknown genes and UUR11_RS02270 and unknown gene

2. flavin reductase (NAD) (FLVRx), EC 1.5.1.36, 1.5.1.41
   proton + Nicotinamide adenine dinucleotide - reduced + Riboflavin -> Nicotinamide adenine dinucleotide + Reduced riboflavin  (cytosol)
   Genes: UUR11_RS02630

3. bio1
   0.0079397 10-Formyltetrahydrofolate + 0.0079397 2-Demethylmenaquinone 8 + 0.0079397 5-Methyltetrahydrofolate + 0.0079397 acyl carrier protein + 0.0079397 Adenosylcobalamin + 0.26756 L-alanine + 0.0079397 S-Adenosyl-L-methionine + 0.1934 L-arginine + 0.14833 L-asparagine + 0.14833 L-aspartate + 41.2914 ATP + 0.0079397 calcium(2+) + 0.0079397 Chloride + 0.0085871 cardiolipin (tetraoctadecanoyl, n-C18:0) + 0.0085871 cardiolipin (14-methyl-hexadecanoyl, anteiso-C17) + 0.0085871 cardiolipin (15-methyl-hexadecanoyl, iso-C17) + 0.0079397 Coenzyme A + 0.0079397 Co2+ + 0.026124 CTP + 0.0079397 Cu2+ + 0.056954 L-cysteine + 0.019864 dATP + 0.0070157 dCTP + 0.0070157 dGTP + DNA replication + 0.019864 dTTP + 0.0079397 Flavin adenine dinucleotide oxidized + 0.0079397 Fe2+ + 0.0079397 Fe3+ + 0.261 L-glutamine + 0.261 L-glutamate + 0.40933 Glycine + 0.0079397 Reduced glutathione + 0.042403 GTP + 41.257 proton + 0.081948 L-histidine + 0.27043 L-isoleucine + 0.0079397 potassium + 0.34746 L-leucine + 0.3237 L-lysine + 0.1135 L-methionine + 0.0079397 magnesium + 0.0079397 Mn2+ + 0.0079397 Menaquinone 8 + 0.0079397 Nicotinamide adenine dinucleotide + 0.0079397 Nicotinamide adenine dinucleotide phosphate + 0.0085871 phosphatidylethanolamine (dioctadecanoyl, n-C18:0) + 0.0085871 Phosphatidylethanolamine (14-methyl-hexadecanoyl, anteiso-C17) + 0.0085871 Phosphatidylethanolamine (15-methyl-hexadecanoyl, iso-C17) + 0.0085871 Phosphatidylglycerol (dioctadecanoyl, n-C18:0) + 0.0085871 Phosphatidylglycerol (14-methyl-hexadecanoyl, anteiso-C17) + 0.0085871 Phosphatidylglycerol (15-methyl-hexadecanoyl, iso-C17) + 0.17619 L-phenylalanine + 0.0079397 Protoheme + 0.16103 L-proline + Protein biosynthesis + 0.0079397 Putrescine + 0.0079397 Pyridoxal 5-phosphate + 0.0079397 Ubiquinone-8 + 0.0079397 Riboflavin + RNA transcription + 0.21675 L-serine + 0.0079397 Siroheme + 0.0079397 sulfate + 0.0079397 Spermidine + 0.0079397 5,6,7,8-Tetrahydrofolate + 0.0079397 Thiamine diphosphate + 0.18684 L-threonine + 0.054496 L-tryptophan + 0.11104 L-tyrosine + 0.028225 UTP + 0.30772 L-valine + 0.0079397 Zinc -> 41.257 ADP + 0.0079397 apoprotein + Produced biomass + 0.0079397 Cobinamide + 0.0079397 5,6-Dimethylbenzimidazole + 45.354 Water + 41.2491 hydrogenphosphate + 0.18491 Diphosphate  (cytosol)

Genes: UUR11_RS02265, UUR11_RS02250, UUR11_RS02245, WP_004025580.1, UUR11_RS02275, UUR11_RS02255, UUR11_RS02270, UUR11_RS02630